# Glutathione metabolism - Lactiplantibacillus plantarum WCFS1
KEGG pathway lpl00480
Organism: Lactiplantibacillus plantarum WCFS1 (Prokaryotes > Bacteria > Bacilli > Lactiplantibacillus)
Projected from a reference pathway through KEGG orthologs, so not all of it need apply to this organism.
Class: Metabolism > Metabolism of other amino acids

## Glutathione biosynthesis, glutamate => glutathione (module M00118, partly present)
1) L-Glutamate => gamma-L-Glutamyl-L-cysteine. ATP + L-Glutamate + L-Cysteine <=> ADP + Orthophosphate + gamma-L-Glutamyl-L-cysteine (R00894, EC 6.3.2.2). Catalysed by glutamate---cysteine ligase: gshA (lp_2324), gshAB (lp_2336).
2) gamma-L-Glutamyl-L-cysteine => Glutathione. ATP + gamma-L-Glutamyl-L-cysteine + Glycine <=> ADP + Orthophosphate + Glutathione (R00497, EC 6.3.2.3). Catalysed by glutamate---cysteine ligase / glutathione synthase: gshAB.

## Further reactions
NADPH + Glutathione disulfide => NADP+ + Glutathione. 2 Glutathione + NADP+ <=> Glutathione disulfide + NADPH + H+ (R00115, EC 1.8.1.7). Catalysed by glutathione reductase (NADPH): gshR1 (lp_0369), gshR2 (lp_1253), gshR3 (lp_1822), gshR4 (lp_3267).
Glutathione => Glutathione disulfide. Hydrogen peroxide + 2 Glutathione <=> Glutathione disulfide + 2 H2O (R00274, EC 1.11.1.9). Catalysed by glutathione peroxidase: gpo (lp_0220).
Cys-Gly => Glycine + L-Cysteine. Cys-Gly + H2O <=> L-Cysteine + Glycine (R00899, EC 3.4.11.2). Catalysed by aminopeptidase N: pepN (lp_0937).
R-S-Cysteinylglycine => S-Substituted L-cysteine + Glycine. R-S-Cysteinylglycine + H2O <=> S-Substituted L-cysteine + Glycine (R04951, EC 3.4.11.2). Catalysed by aminopeptidase N: pepN.
NADP+ => NADPH. 6-Phospho-D-gluconate + NADP+ <=> D-Ribulose 5-phosphate + CO2 + NADPH + H+ (R01528, EC 1.1.1.44). Catalysed by 6-phosphogluconate dehydrogenase: lp_1251, gnd2 (lp_1541).
NADP+ => NADPH. beta-D-Glucose 6-phosphate + NADP+ <=> D-Glucono-1,5-lactone 6-phosphate + NADPH + H+ (R02736, EC 1.1.1.363, 1.1.1.49). Catalysed by glucose-6-phosphate 1-dehydrogenase: gpd (lp_2681).
